filtered-Reactions.tbl (DriesClose/Validation-PaRMMoSaHN): inosine-5'-phosphate biosynthesis I
Organism: an organism or community that the file does not name
3 reactions and 2 genes.

reaction | equation | compartment | EC | gene rule | PMID
IMP 1,2-hydrolase (decyclizing) | H2O + IMP <-> FAICAR | cytosol | 3.5.4.10 | HFBJIN_05740 | -
10-Formyltetrahydrofolate:5'-phosphoribosyl-5-amino-4-imidazolecarboxamide formyltransferase | 10-Formyltetrahydrofolate + AICAR <-> Tetrahydrofolate + FAICAR | cytosol | 2.1.2.3 | HFBJIN_05740 | -
1-(5-Phosphoribosyl)-5-amino-4-carboxyimidazole:L-aspartate ligase (ADP-forming) | ATP + L-Aspartate + 5'-Phosphoribosyl-4-carboxy-5-aminoimidazole -> Phosphate + H+ + ADP + SAICAR | cytosol | 6.3.2.6 | HFBJIN_05720 | -

Genes: HFBJIN_05740, HFBJIN_05720